ecModel_batch (SysBioChalmers/EnzymeConstrained_humanModels): Fatty acid activation (cytosolic) (part 3 of 4)
Organism: Homo sapiens
702 reactions and 5 genes.

reaction | equation | compartment | EC | gene rule | PMID
HMR_0323_REVNo2: (reversible) (No2) | 0.0095785 prot_O95573 [extracellular] + pmet_HMR_0323_REV [cytosol] -> (11Z)-docosenoyl-CoA [cytosol] + AMP [cytosol] + PPi [cytosol] | several | - | ACSL3 | -
HMR_0323_REVNo3: (reversible) (No3) | 0.0095785 prot_O14975 [extracellular] + pmet_HMR_0323_REV [cytosol] -> (11Z)-docosenoyl-CoA [cytosol] + AMP [cytosol] + PPi [cytosol] | several | - | SLC27A2 | -
HMR_0323_REVNo4: (reversible) (No4) | 0.0095785 prot_P33121 [extracellular] + pmet_HMR_0323_REV [cytosol] -> (11Z)-docosenoyl-CoA [cytosol] + AMP [cytosol] + PPi [cytosol] | several | - | ACSL1 | -
HMR_0323_REVNo5: (reversible) (No5) | 0.0095785 prot_Q9ULC5 [extracellular] + pmet_HMR_0323_REV [cytosol] -> (11Z)-docosenoyl-CoA [cytosol] + AMP [cytosol] + PPi [cytosol] | several | - | ACSL5 | -
HMR_0323No2: (No2) | 0.00023148 prot_O95573 [extracellular] + pmet_HMR_0323 [cytosol] -> ATP [cytosol] + cis-cetoleic acid [cytosol] + CoA [cytosol] | several | - | ACSL3 | -
HMR_0323No3: (No3) | 0.00023148 prot_O14975 [extracellular] + pmet_HMR_0323 [cytosol] -> ATP [cytosol] + cis-cetoleic acid [cytosol] + CoA [cytosol] | several | - | SLC27A2 | -
HMR_0323No4: (No4) | 0.00023148 prot_P33121 [extracellular] + pmet_HMR_0323 [cytosol] -> ATP [cytosol] + cis-cetoleic acid [cytosol] + CoA [cytosol] | several | - | ACSL1 | -
HMR_0323No5: (No5) | 0.00023148 prot_Q9ULC5 [extracellular] + pmet_HMR_0323 [cytosol] -> ATP [cytosol] + cis-cetoleic acid [cytosol] + CoA [cytosol] | several | - | ACSL5 | -
arm_HMR_0327: (arm) | AMP + PPi + tricosanoyl-CoA -> pmet_HMR_0327 | cytosol | - | ACSL4 or ACSL3 or SLC27A2 or ACSL1 or ACSL5 | -
HMR_0327No1: (No1) | 0.00023148 prot_O60488 [extracellular] + pmet_HMR_0327 [cytosol] -> ATP [cytosol] + CoA [cytosol] + tricosanoic acid [cytosol] | several | - | ACSL4 | -
arm_HMR_0327_REV: (reversible) (arm) | ATP + CoA + tricosanoic acid -> pmet_HMR_0327_REV | cytosol | - | ACSL4 or ACSL3 or SLC27A2 or ACSL1 or ACSL5 | -
HMR_0327_REVNo1: (reversible) (No1) | 0.0095785 prot_O60488 [extracellular] + pmet_HMR_0327_REV [cytosol] -> AMP [cytosol] + PPi [cytosol] + tricosanoyl-CoA [cytosol] | several | - | ACSL4 | -
HMR_0327_REVNo2: (reversible) (No2) | 0.0095785 prot_O95573 [extracellular] + pmet_HMR_0327_REV [cytosol] -> AMP [cytosol] + PPi [cytosol] + tricosanoyl-CoA [cytosol] | several | - | ACSL3 | -
HMR_0327_REVNo3: (reversible) (No3) | 0.0095785 prot_O14975 [extracellular] + pmet_HMR_0327_REV [cytosol] -> AMP [cytosol] + PPi [cytosol] + tricosanoyl-CoA [cytosol] | several | - | SLC27A2 | -
HMR_0327_REVNo4: (reversible) (No4) | 0.0095785 prot_P33121 [extracellular] + pmet_HMR_0327_REV [cytosol] -> AMP [cytosol] + PPi [cytosol] + tricosanoyl-CoA [cytosol] | several | - | ACSL1 | -
HMR_0327_REVNo5: (reversible) (No5) | 0.0095785 prot_Q9ULC5 [extracellular] + pmet_HMR_0327_REV [cytosol] -> AMP [cytosol] + PPi [cytosol] + tricosanoyl-CoA [cytosol] | several | - | ACSL5 | -
HMR_0327No2: (No2) | 0.00023148 prot_O95573 [extracellular] + pmet_HMR_0327 [cytosol] -> ATP [cytosol] + CoA [cytosol] + tricosanoic acid [cytosol] | several | - | ACSL3 | -
HMR_0327No3: (No3) | 0.00023148 prot_O14975 [extracellular] + pmet_HMR_0327 [cytosol] -> ATP [cytosol] + CoA [cytosol] + tricosanoic acid [cytosol] | several | - | SLC27A2 | -
HMR_0327No4: (No4) | 0.00023148 prot_P33121 [extracellular] + pmet_HMR_0327 [cytosol] -> ATP [cytosol] + CoA [cytosol] + tricosanoic acid [cytosol] | several | - | ACSL1 | -
HMR_0327No5: (No5) | 0.00023148 prot_Q9ULC5 [extracellular] + pmet_HMR_0327 [cytosol] -> ATP [cytosol] + CoA [cytosol] + tricosanoic acid [cytosol] | several | - | ACSL5 | -
arm_HMR_0331: (arm) | AMP + PPi + tetracosanoyl-CoA -> pmet_HMR_0331 | cytosol | - | ACSL4 or ACSL3 or SLC27A2 or ACSL1 or ACSL5 | -
HMR_0331No1: (No1) | 0.00023148 prot_O60488 [extracellular] + pmet_HMR_0331 [cytosol] -> ATP [cytosol] + CoA [cytosol] + lignocerate [cytosol] | several | - | ACSL4 | -
arm_HMR_0331_REV: (reversible) (arm) | ATP + CoA + lignocerate -> pmet_HMR_0331_REV | cytosol | - | ACSL4 or ACSL3 or SLC27A2 or ACSL1 or ACSL5 | -
HMR_0331_REVNo1: (reversible) (No1) | 0.0095785 prot_O60488 [extracellular] + pmet_HMR_0331_REV [cytosol] -> AMP [cytosol] + PPi [cytosol] + tetracosanoyl-CoA [cytosol] | several | - | ACSL4 | -
HMR_0331_REVNo2: (reversible) (No2) | 0.0095785 prot_O95573 [extracellular] + pmet_HMR_0331_REV [cytosol] -> AMP [cytosol] + PPi [cytosol] + tetracosanoyl-CoA [cytosol] | several | - | ACSL3 | -
HMR_0331_REVNo3: (reversible) (No3) | 0.0095785 prot_O14975 [extracellular] + pmet_HMR_0331_REV [cytosol] -> AMP [cytosol] + PPi [cytosol] + tetracosanoyl-CoA [cytosol] | several | - | SLC27A2 | -
HMR_0331_REVNo4: (reversible) (No4) | 0.0095785 prot_P33121 [extracellular] + pmet_HMR_0331_REV [cytosol] -> AMP [cytosol] + PPi [cytosol] + tetracosanoyl-CoA [cytosol] | several | - | ACSL1 | -
HMR_0331_REVNo5: (reversible) (No5) | 0.0095785 prot_Q9ULC5 [extracellular] + pmet_HMR_0331_REV [cytosol] -> AMP [cytosol] + PPi [cytosol] + tetracosanoyl-CoA [cytosol] | several | - | ACSL5 | -
HMR_0331No2: (No2) | 0.00023148 prot_O95573 [extracellular] + pmet_HMR_0331 [cytosol] -> ATP [cytosol] + CoA [cytosol] + lignocerate [cytosol] | several | - | ACSL3 | -
HMR_0331No3: (No3) | 0.00023148 prot_O14975 [extracellular] + pmet_HMR_0331 [cytosol] -> ATP [cytosol] + CoA [cytosol] + lignocerate [cytosol] | several | - | SLC27A2 | -
HMR_0331No4: (No4) | 0.00023148 prot_P33121 [extracellular] + pmet_HMR_0331 [cytosol] -> ATP [cytosol] + CoA [cytosol] + lignocerate [cytosol] | several | - | ACSL1 | -
HMR_0331No5: (No5) | 0.00023148 prot_Q9ULC5 [extracellular] + pmet_HMR_0331 [cytosol] -> ATP [cytosol] + CoA [cytosol] + lignocerate [cytosol] | several | - | ACSL5 | -
arm_HMR_0337: (arm) | (15Z)-tetracosenoyl-CoA + AMP + PPi -> pmet_HMR_0337 | cytosol | - | ACSL4 or ACSL3 or SLC27A2 or ACSL1 or ACSL5 | -
HMR_0337No1: (No1) | 0.00023148 prot_O60488 [extracellular] + pmet_HMR_0337 [cytosol] -> ATP [cytosol] + CoA [cytosol] + nervonic acid [cytosol] | several | - | ACSL4 | -
arm_HMR_0337_REV: (reversible) (arm) | ATP + CoA + nervonic acid -> pmet_HMR_0337_REV | cytosol | - | ACSL4 or ACSL3 or SLC27A2 or ACSL1 or ACSL5 | -
HMR_0337_REVNo1: (reversible) (No1) | 0.0095785 prot_O60488 [extracellular] + pmet_HMR_0337_REV [cytosol] -> (15Z)-tetracosenoyl-CoA [cytosol] + AMP [cytosol] + PPi [cytosol] | several | - | ACSL4 | -
HMR_0337_REVNo2: (reversible) (No2) | 0.0095785 prot_O95573 [extracellular] + pmet_HMR_0337_REV [cytosol] -> (15Z)-tetracosenoyl-CoA [cytosol] + AMP [cytosol] + PPi [cytosol] | several | - | ACSL3 | -
HMR_0337_REVNo3: (reversible) (No3) | 0.0095785 prot_O14975 [extracellular] + pmet_HMR_0337_REV [cytosol] -> (15Z)-tetracosenoyl-CoA [cytosol] + AMP [cytosol] + PPi [cytosol] | several | - | SLC27A2 | -
HMR_0337_REVNo4: (reversible) (No4) | 0.0095785 prot_P33121 [extracellular] + pmet_HMR_0337_REV [cytosol] -> (15Z)-tetracosenoyl-CoA [cytosol] + AMP [cytosol] + PPi [cytosol] | several | - | ACSL1 | -
HMR_0337_REVNo5: (reversible) (No5) | 0.0095785 prot_Q9ULC5 [extracellular] + pmet_HMR_0337_REV [cytosol] -> (15Z)-tetracosenoyl-CoA [cytosol] + AMP [cytosol] + PPi [cytosol] | several | - | ACSL5 | -
HMR_0337No2: (No2) | 0.00023148 prot_O95573 [extracellular] + pmet_HMR_0337 [cytosol] -> ATP [cytosol] + CoA [cytosol] + nervonic acid [cytosol] | several | - | ACSL3 | -
HMR_0337No3: (No3) | 0.00023148 prot_O14975 [extracellular] + pmet_HMR_0337 [cytosol] -> ATP [cytosol] + CoA [cytosol] + nervonic acid [cytosol] | several | - | SLC27A2 | -
HMR_0337No4: (No4) | 0.00023148 prot_P33121 [extracellular] + pmet_HMR_0337 [cytosol] -> ATP [cytosol] + CoA [cytosol] + nervonic acid [cytosol] | several | - | ACSL1 | -
HMR_0337No5: (No5) | 0.00023148 prot_Q9ULC5 [extracellular] + pmet_HMR_0337 [cytosol] -> ATP [cytosol] + CoA [cytosol] + nervonic acid [cytosol] | several | - | ACSL5 | -
arm_HMR_0341: (arm) | AMP + hexacosanoyl-CoA + PPi -> pmet_HMR_0341 | cytosol | - | ACSL4 or ACSL3 or SLC27A2 or ACSL1 or ACSL5 | -
HMR_0341No1: (No1) | 0.00023148 prot_O60488 [extracellular] + pmet_HMR_0341 [cytosol] -> ATP [cytosol] + cerotic acid [cytosol] + CoA [cytosol] | several | - | ACSL4 | -
arm_HMR_0341_REV: (reversible) (arm) | ATP + cerotic acid + CoA -> pmet_HMR_0341_REV | cytosol | - | ACSL4 or ACSL3 or SLC27A2 or ACSL1 or ACSL5 | -
HMR_0341_REVNo1: (reversible) (No1) | 0.0095785 prot_O60488 [extracellular] + pmet_HMR_0341_REV [cytosol] -> AMP [cytosol] + hexacosanoyl-CoA [cytosol] + PPi [cytosol] | several | - | ACSL4 | -
HMR_0341_REVNo2: (reversible) (No2) | 0.0095785 prot_O95573 [extracellular] + pmet_HMR_0341_REV [cytosol] -> AMP [cytosol] + hexacosanoyl-CoA [cytosol] + PPi [cytosol] | several | - | ACSL3 | -
HMR_0341_REVNo3: (reversible) (No3) | 0.0095785 prot_O14975 [extracellular] + pmet_HMR_0341_REV [cytosol] -> AMP [cytosol] + hexacosanoyl-CoA [cytosol] + PPi [cytosol] | several | - | SLC27A2 | -
HMR_0341_REVNo4: (reversible) (No4) | 0.0095785 prot_P33121 [extracellular] + pmet_HMR_0341_REV [cytosol] -> AMP [cytosol] + hexacosanoyl-CoA [cytosol] + PPi [cytosol] | several | - | ACSL1 | -
HMR_0341_REVNo5: (reversible) (No5) | 0.0095785 prot_Q9ULC5 [extracellular] + pmet_HMR_0341_REV [cytosol] -> AMP [cytosol] + hexacosanoyl-CoA [cytosol] + PPi [cytosol] | several | - | ACSL5 | -
HMR_0341No2: (No2) | 0.00023148 prot_O95573 [extracellular] + pmet_HMR_0341 [cytosol] -> ATP [cytosol] + cerotic acid [cytosol] + CoA [cytosol] | several | - | ACSL3 | -
HMR_0341No3: (No3) | 0.00023148 prot_O14975 [extracellular] + pmet_HMR_0341 [cytosol] -> ATP [cytosol] + cerotic acid [cytosol] + CoA [cytosol] | several | - | SLC27A2 | -
HMR_0341No4: (No4) | 0.00023148 prot_P33121 [extracellular] + pmet_HMR_0341 [cytosol] -> ATP [cytosol] + cerotic acid [cytosol] + CoA [cytosol] | several | - | ACSL1 | -
HMR_0341No5: (No5) | 0.00023148 prot_Q9ULC5 [extracellular] + pmet_HMR_0341 [cytosol] -> ATP [cytosol] + cerotic acid [cytosol] + CoA [cytosol] | several | - | ACSL5 | -
arm_HMR_0345: (arm) | AMP + hexacosenoyl-CoA + PPi -> pmet_HMR_0345 | cytosol | - | ACSL4 or ACSL3 or SLC27A2 or ACSL1 or ACSL5 | -
HMR_0345No1: (No1) | 0.00023148 prot_O60488 [extracellular] + pmet_HMR_0345 [cytosol] -> ATP [cytosol] + CoA [cytosol] + ximenic acid [cytosol] | several | - | ACSL4 | -
arm_HMR_0345_REV: (reversible) (arm) | ATP + CoA + ximenic acid -> pmet_HMR_0345_REV | cytosol | - | ACSL4 or ACSL3 or SLC27A2 or ACSL1 or ACSL5 | -
HMR_0345_REVNo1: (reversible) (No1) | 0.0095785 prot_O60488 [extracellular] + pmet_HMR_0345_REV [cytosol] -> AMP [cytosol] + hexacosenoyl-CoA [cytosol] + PPi [cytosol] | several | - | ACSL4 | -
HMR_0345_REVNo2: (reversible) (No2) | 0.0095785 prot_O95573 [extracellular] + pmet_HMR_0345_REV [cytosol] -> AMP [cytosol] + hexacosenoyl-CoA [cytosol] + PPi [cytosol] | several | - | ACSL3 | -
HMR_0345_REVNo3: (reversible) (No3) | 0.0095785 prot_O14975 [extracellular] + pmet_HMR_0345_REV [cytosol] -> AMP [cytosol] + hexacosenoyl-CoA [cytosol] + PPi [cytosol] | several | - | SLC27A2 | -
HMR_0345_REVNo4: (reversible) (No4) | 0.0095785 prot_P33121 [extracellular] + pmet_HMR_0345_REV [cytosol] -> AMP [cytosol] + hexacosenoyl-CoA [cytosol] + PPi [cytosol] | several | - | ACSL1 | -
HMR_0345_REVNo5: (reversible) (No5) | 0.0095785 prot_Q9ULC5 [extracellular] + pmet_HMR_0345_REV [cytosol] -> AMP [cytosol] + hexacosenoyl-CoA [cytosol] + PPi [cytosol] | several | - | ACSL5 | -
HMR_0345No2: (No2) | 0.00023148 prot_O95573 [extracellular] + pmet_HMR_0345 [cytosol] -> ATP [cytosol] + CoA [cytosol] + ximenic acid [cytosol] | several | - | ACSL3 | -
HMR_0345No3: (No3) | 0.00023148 prot_O14975 [extracellular] + pmet_HMR_0345 [cytosol] -> ATP [cytosol] + CoA [cytosol] + ximenic acid [cytosol] | several | - | SLC27A2 | -
HMR_0345No4: (No4) | 0.00023148 prot_P33121 [extracellular] + pmet_HMR_0345 [cytosol] -> ATP [cytosol] + CoA [cytosol] + ximenic acid [cytosol] | several | - | ACSL1 | -
HMR_0345No5: (No5) | 0.00023148 prot_Q9ULC5 [extracellular] + pmet_HMR_0345 [cytosol] -> ATP [cytosol] + CoA [cytosol] + ximenic acid [cytosol] | several | - | ACSL5 | -
arm_HMR_0349: (arm) | AMP + linolenoyl-CoA + PPi -> pmet_HMR_0349 | cytosol | - | ACSL4 or ACSL3 or SLC27A2 or ACSL1 or ACSL5 | -
HMR_0349No1: (No1) | 0.00023148 prot_O60488 [extracellular] + pmet_HMR_0349 [cytosol] -> ATP [cytosol] + CoA [cytosol] + linolenate [cytosol] | several | - | ACSL4 | -
arm_HMR_0349_REV: (reversible) (arm) | ATP + CoA + linolenate -> pmet_HMR_0349_REV | cytosol | - | ACSL4 or ACSL3 or SLC27A2 or ACSL1 or ACSL5 | -
HMR_0349_REVNo1: (reversible) (No1) | 0.0095785 prot_O60488 [extracellular] + pmet_HMR_0349_REV [cytosol] -> AMP [cytosol] + linolenoyl-CoA [cytosol] + PPi [cytosol] | several | - | ACSL4 | -
HMR_0349_REVNo2: (reversible) (No2) | 0.0095785 prot_O95573 [extracellular] + pmet_HMR_0349_REV [cytosol] -> AMP [cytosol] + linolenoyl-CoA [cytosol] + PPi [cytosol] | several | - | ACSL3 | -
HMR_0349_REVNo3: (reversible) (No3) | 0.0095785 prot_O14975 [extracellular] + pmet_HMR_0349_REV [cytosol] -> AMP [cytosol] + linolenoyl-CoA [cytosol] + PPi [cytosol] | several | - | SLC27A2 | -
HMR_0349_REVNo4: (reversible) (No4) | 0.0095785 prot_P33121 [extracellular] + pmet_HMR_0349_REV [cytosol] -> AMP [cytosol] + linolenoyl-CoA [cytosol] + PPi [cytosol] | several | - | ACSL1 | -
HMR_0349_REVNo5: (reversible) (No5) | 0.0095785 prot_Q9ULC5 [extracellular] + pmet_HMR_0349_REV [cytosol] -> AMP [cytosol] + linolenoyl-CoA [cytosol] + PPi [cytosol] | several | - | ACSL5 | -
HMR_0349No2: (No2) | 0.00023148 prot_O95573 [extracellular] + pmet_HMR_0349 [cytosol] -> ATP [cytosol] + CoA [cytosol] + linolenate [cytosol] | several | - | ACSL3 | -
HMR_0349No3: (No3) | 0.00023148 prot_O14975 [extracellular] + pmet_HMR_0349 [cytosol] -> ATP [cytosol] + CoA [cytosol] + linolenate [cytosol] | several | - | SLC27A2 | -
HMR_0349No4: (No4) | 0.00023148 prot_P33121 [extracellular] + pmet_HMR_0349 [cytosol] -> ATP [cytosol] + CoA [cytosol] + linolenate [cytosol] | several | - | ACSL1 | -
HMR_0349No5: (No5) | 0.00023148 prot_Q9ULC5 [extracellular] + pmet_HMR_0349 [cytosol] -> ATP [cytosol] + CoA [cytosol] + linolenate [cytosol] | several | - | ACSL5 | -
arm_HMR_0353: (arm) | (6Z,9Z,12Z,15Z)-octadecatetraenoyl-CoA + AMP + PPi -> pmet_HMR_0353 | cytosol | - | ACSL4 or ACSL3 or SLC27A2 or ACSL1 or ACSL5 | -
HMR_0353No1: (No1) | 0.00023148 prot_O60488 [extracellular] + pmet_HMR_0353 [cytosol] -> ATP [cytosol] + CoA [cytosol] + stearidonic acid [cytosol] | several | - | ACSL4 | -
arm_HMR_0353_REV: (reversible) (arm) | ATP + CoA + stearidonic acid -> pmet_HMR_0353_REV | cytosol | - | ACSL4 or ACSL3 or SLC27A2 or ACSL1 or ACSL5 | -
HMR_0353_REVNo1: (reversible) (No1) | 0.0095785 prot_O60488 [extracellular] + pmet_HMR_0353_REV [cytosol] -> (6Z,9Z,12Z,15Z)-octadecatetraenoyl-CoA [cytosol] + AMP [cytosol] + PPi [cytosol] | several | - | ACSL4 | -
HMR_0353_REVNo2: (reversible) (No2) | 0.0095785 prot_O95573 [extracellular] + pmet_HMR_0353_REV [cytosol] -> (6Z,9Z,12Z,15Z)-octadecatetraenoyl-CoA [cytosol] + AMP [cytosol] + PPi [cytosol] | several | - | ACSL3 | -
HMR_0353_REVNo3: (reversible) (No3) | 0.0095785 prot_O14975 [extracellular] + pmet_HMR_0353_REV [cytosol] -> (6Z,9Z,12Z,15Z)-octadecatetraenoyl-CoA [cytosol] + AMP [cytosol] + PPi [cytosol] | several | - | SLC27A2 | -
HMR_0353_REVNo4: (reversible) (No4) | 0.0095785 prot_P33121 [extracellular] + pmet_HMR_0353_REV [cytosol] -> (6Z,9Z,12Z,15Z)-octadecatetraenoyl-CoA [cytosol] + AMP [cytosol] + PPi [cytosol] | several | - | ACSL1 | -
HMR_0353_REVNo5: (reversible) (No5) | 0.0095785 prot_Q9ULC5 [extracellular] + pmet_HMR_0353_REV [cytosol] -> (6Z,9Z,12Z,15Z)-octadecatetraenoyl-CoA [cytosol] + AMP [cytosol] + PPi [cytosol] | several | - | ACSL5 | -
HMR_0353No2: (No2) | 0.00023148 prot_O95573 [extracellular] + pmet_HMR_0353 [cytosol] -> ATP [cytosol] + CoA [cytosol] + stearidonic acid [cytosol] | several | - | ACSL3 | -
HMR_0353No3: (No3) | 0.00023148 prot_O14975 [extracellular] + pmet_HMR_0353 [cytosol] -> ATP [cytosol] + CoA [cytosol] + stearidonic acid [cytosol] | several | - | SLC27A2 | -
HMR_0353No4: (No4) | 0.00023148 prot_P33121 [extracellular] + pmet_HMR_0353 [cytosol] -> ATP [cytosol] + CoA [cytosol] + stearidonic acid [cytosol] | several | - | ACSL1 | -
HMR_0353No5: (No5) | 0.00023148 prot_Q9ULC5 [extracellular] + pmet_HMR_0353 [cytosol] -> ATP [cytosol] + CoA [cytosol] + stearidonic acid [cytosol] | several | - | ACSL5 | -
arm_HMR_0357: (arm) | (8Z,11Z,14Z,17Z)-eicosatetraenoyl-CoA + AMP + PPi -> pmet_HMR_0357 | cytosol | - | ACSL4 or ACSL3 or SLC27A2 or ACSL1 or ACSL5 | -
HMR_0357No1: (No1) | 0.00023148 prot_O60488 [extracellular] + pmet_HMR_0357 [cytosol] -> ATP [cytosol] + CoA [cytosol] + omega-3-arachidonic acid [cytosol] | several | - | ACSL4 | -
arm_HMR_0357_REV: (reversible) (arm) | ATP + CoA + omega-3-arachidonic acid -> pmet_HMR_0357_REV | cytosol | - | ACSL4 or ACSL3 or SLC27A2 or ACSL1 or ACSL5 | -
HMR_0357_REVNo1: (reversible) (No1) | 0.0095785 prot_O60488 [extracellular] + pmet_HMR_0357_REV [cytosol] -> (8Z,11Z,14Z,17Z)-eicosatetraenoyl-CoA [cytosol] + AMP [cytosol] + PPi [cytosol] | several | - | ACSL4 | -
HMR_0357_REVNo2: (reversible) (No2) | 0.0095785 prot_O95573 [extracellular] + pmet_HMR_0357_REV [cytosol] -> (8Z,11Z,14Z,17Z)-eicosatetraenoyl-CoA [cytosol] + AMP [cytosol] + PPi [cytosol] | several | - | ACSL3 | -
HMR_0357_REVNo3: (reversible) (No3) | 0.0095785 prot_O14975 [extracellular] + pmet_HMR_0357_REV [cytosol] -> (8Z,11Z,14Z,17Z)-eicosatetraenoyl-CoA [cytosol] + AMP [cytosol] + PPi [cytosol] | several | - | SLC27A2 | -
HMR_0357_REVNo4: (reversible) (No4) | 0.0095785 prot_P33121 [extracellular] + pmet_HMR_0357_REV [cytosol] -> (8Z,11Z,14Z,17Z)-eicosatetraenoyl-CoA [cytosol] + AMP [cytosol] + PPi [cytosol] | several | - | ACSL1 | -
HMR_0357_REVNo5: (reversible) (No5) | 0.0095785 prot_Q9ULC5 [extracellular] + pmet_HMR_0357_REV [cytosol] -> (8Z,11Z,14Z,17Z)-eicosatetraenoyl-CoA [cytosol] + AMP [cytosol] + PPi [cytosol] | several | - | ACSL5 | -
HMR_0357No2: (No2) | 0.00023148 prot_O95573 [extracellular] + pmet_HMR_0357 [cytosol] -> ATP [cytosol] + CoA [cytosol] + omega-3-arachidonic acid [cytosol] | several | - | ACSL3 | -
HMR_0357No3: (No3) | 0.00023148 prot_O14975 [extracellular] + pmet_HMR_0357 [cytosol] -> ATP [cytosol] + CoA [cytosol] + omega-3-arachidonic acid [cytosol] | several | - | SLC27A2 | -
HMR_0357No4: (No4) | 0.00023148 prot_P33121 [extracellular] + pmet_HMR_0357 [cytosol] -> ATP [cytosol] + CoA [cytosol] + omega-3-arachidonic acid [cytosol] | several | - | ACSL1 | -
HMR_0357No5: (No5) | 0.00023148 prot_Q9ULC5 [extracellular] + pmet_HMR_0357 [cytosol] -> ATP [cytosol] + CoA [cytosol] + omega-3-arachidonic acid [cytosol] | several | - | ACSL5 | -
arm_HMR_0361: (arm) | (5Z,8Z,11Z,14Z,17Z)-eicosapentaenoyl-CoA + AMP + PPi -> pmet_HMR_0361 | cytosol | - | ACSL4 or ACSL3 or SLC27A2 or ACSL1 or ACSL5 | -
HMR_0361No1: (No1) | 0.00023148 prot_O60488 [extracellular] + pmet_HMR_0361 [cytosol] -> ATP [cytosol] + CoA [cytosol] + EPA [cytosol] | several | - | ACSL4 | -
arm_HMR_0361_REV: (reversible) (arm) | ATP + CoA + EPA -> pmet_HMR_0361_REV | cytosol | - | ACSL4 or ACSL3 or SLC27A2 or ACSL1 or ACSL5 | -
HMR_0361_REVNo1: (reversible) (No1) | 0.0095785 prot_O60488 [extracellular] + pmet_HMR_0361_REV [cytosol] -> (5Z,8Z,11Z,14Z,17Z)-eicosapentaenoyl-CoA [cytosol] + AMP [cytosol] + PPi [cytosol] | several | - | ACSL4 | -
HMR_0361_REVNo2: (reversible) (No2) | 0.0095785 prot_O95573 [extracellular] + pmet_HMR_0361_REV [cytosol] -> (5Z,8Z,11Z,14Z,17Z)-eicosapentaenoyl-CoA [cytosol] + AMP [cytosol] + PPi [cytosol] | several | - | ACSL3 | -
HMR_0361_REVNo3: (reversible) (No3) | 0.0095785 prot_O14975 [extracellular] + pmet_HMR_0361_REV [cytosol] -> (5Z,8Z,11Z,14Z,17Z)-eicosapentaenoyl-CoA [cytosol] + AMP [cytosol] + PPi [cytosol] | several | - | SLC27A2 | -
HMR_0361_REVNo4: (reversible) (No4) | 0.0095785 prot_P33121 [extracellular] + pmet_HMR_0361_REV [cytosol] -> (5Z,8Z,11Z,14Z,17Z)-eicosapentaenoyl-CoA [cytosol] + AMP [cytosol] + PPi [cytosol] | several | - | ACSL1 | -
HMR_0361_REVNo5: (reversible) (No5) | 0.0095785 prot_Q9ULC5 [extracellular] + pmet_HMR_0361_REV [cytosol] -> (5Z,8Z,11Z,14Z,17Z)-eicosapentaenoyl-CoA [cytosol] + AMP [cytosol] + PPi [cytosol] | several | - | ACSL5 | -
HMR_0361No2: (No2) | 0.00023148 prot_O95573 [extracellular] + pmet_HMR_0361 [cytosol] -> ATP [cytosol] + CoA [cytosol] + EPA [cytosol] | several | - | ACSL3 | -
HMR_0361No3: (No3) | 0.00023148 prot_O14975 [extracellular] + pmet_HMR_0361 [cytosol] -> ATP [cytosol] + CoA [cytosol] + EPA [cytosol] | several | - | SLC27A2 | -
HMR_0361No4: (No4) | 0.00023148 prot_P33121 [extracellular] + pmet_HMR_0361 [cytosol] -> ATP [cytosol] + CoA [cytosol] + EPA [cytosol] | several | - | ACSL1 | -
HMR_0361No5: (No5) | 0.00023148 prot_Q9ULC5 [extracellular] + pmet_HMR_0361 [cytosol] -> ATP [cytosol] + CoA [cytosol] + EPA [cytosol] | several | - | ACSL5 | -
arm_HMR_0365: (arm) | (7Z,10Z,13Z,16Z,19Z)-docosapentaenoyl-CoA + AMP + PPi -> pmet_HMR_0365 | cytosol | - | ACSL4 or ACSL3 or SLC27A2 or ACSL1 or ACSL5 | -
HMR_0365No1: (No1) | 0.00023148 prot_O60488 [extracellular] + pmet_HMR_0365 [cytosol] -> ATP [cytosol] + CoA [cytosol] + DPA [cytosol] | several | - | ACSL4 | -
arm_HMR_0365_REV: (reversible) (arm) | ATP + CoA + DPA -> pmet_HMR_0365_REV | cytosol | - | ACSL4 or ACSL3 or SLC27A2 or ACSL1 or ACSL5 | -
HMR_0365_REVNo1: (reversible) (No1) | 0.0095785 prot_O60488 [extracellular] + pmet_HMR_0365_REV [cytosol] -> (7Z,10Z,13Z,16Z,19Z)-docosapentaenoyl-CoA [cytosol] + AMP [cytosol] + PPi [cytosol] | several | - | ACSL4 | -
HMR_0365_REVNo2: (reversible) (No2) | 0.0095785 prot_O95573 [extracellular] + pmet_HMR_0365_REV [cytosol] -> (7Z,10Z,13Z,16Z,19Z)-docosapentaenoyl-CoA [cytosol] + AMP [cytosol] + PPi [cytosol] | several | - | ACSL3 | -
HMR_0365_REVNo3: (reversible) (No3) | 0.0095785 prot_O14975 [extracellular] + pmet_HMR_0365_REV [cytosol] -> (7Z,10Z,13Z,16Z,19Z)-docosapentaenoyl-CoA [cytosol] + AMP [cytosol] + PPi [cytosol] | several | - | SLC27A2 | -
HMR_0365_REVNo4: (reversible) (No4) | 0.0095785 prot_P33121 [extracellular] + pmet_HMR_0365_REV [cytosol] -> (7Z,10Z,13Z,16Z,19Z)-docosapentaenoyl-CoA [cytosol] + AMP [cytosol] + PPi [cytosol] | several | - | ACSL1 | -
HMR_0365_REVNo5: (reversible) (No5) | 0.0095785 prot_Q9ULC5 [extracellular] + pmet_HMR_0365_REV [cytosol] -> (7Z,10Z,13Z,16Z,19Z)-docosapentaenoyl-CoA [cytosol] + AMP [cytosol] + PPi [cytosol] | several | - | ACSL5 | -
HMR_0365No2: (No2) | 0.00023148 prot_O95573 [extracellular] + pmet_HMR_0365 [cytosol] -> ATP [cytosol] + CoA [cytosol] + DPA [cytosol] | several | - | ACSL3 | -
HMR_0365No3: (No3) | 0.00023148 prot_O14975 [extracellular] + pmet_HMR_0365 [cytosol] -> ATP [cytosol] + CoA [cytosol] + DPA [cytosol] | several | - | SLC27A2 | -
HMR_0365No4: (No4) | 0.00023148 prot_P33121 [extracellular] + pmet_HMR_0365 [cytosol] -> ATP [cytosol] + CoA [cytosol] + DPA [cytosol] | several | - | ACSL1 | -
HMR_0365No5: (No5) | 0.00023148 prot_Q9ULC5 [extracellular] + pmet_HMR_0365 [cytosol] -> ATP [cytosol] + CoA [cytosol] + DPA [cytosol] | several | - | ACSL5 | -
arm_HMR_0369: (arm) | (9Z,12Z,15Z,18Z,21Z)-TPA + ATP + CoA -> pmet_HMR_0369 | cytosol | - | ACSL4 or ACSL3 or SLC27A2 or ACSL1 or ACSL5 | -
HMR_0369No1: (No1) | 0.0095785 prot_O60488 [extracellular] + pmet_HMR_0369 [cytosol] -> (9Z,12Z,15Z,18Z,21Z)-tetracosapentaenoyl-CoA [cytosol] + AMP [cytosol] + PPi [cytosol] | several | - | ACSL4 | -
arm_HMR_0369_REV: (reversible) (arm) | (9Z,12Z,15Z,18Z,21Z)-tetracosapentaenoyl-CoA + AMP + PPi -> pmet_HMR_0369_REV | cytosol | - | ACSL4 or ACSL3 or SLC27A2 or ACSL1 or ACSL5 | -
HMR_0369_REVNo1: (reversible) (No1) | 0.00023148 prot_O60488 [extracellular] + pmet_HMR_0369_REV [cytosol] -> (9Z,12Z,15Z,18Z,21Z)-TPA [cytosol] + ATP [cytosol] + CoA [cytosol] | several | - | ACSL4 | -
HMR_0369_REVNo2: (reversible) (No2) | 0.00023148 prot_O95573 [extracellular] + pmet_HMR_0369_REV [cytosol] -> (9Z,12Z,15Z,18Z,21Z)-TPA [cytosol] + ATP [cytosol] + CoA [cytosol] | several | - | ACSL3 | -
HMR_0369_REVNo3: (reversible) (No3) | 0.00023148 prot_O14975 [extracellular] + pmet_HMR_0369_REV [cytosol] -> (9Z,12Z,15Z,18Z,21Z)-TPA [cytosol] + ATP [cytosol] + CoA [cytosol] | several | - | SLC27A2 | -
HMR_0369_REVNo4: (reversible) (No4) | 0.00023148 prot_P33121 [extracellular] + pmet_HMR_0369_REV [cytosol] -> (9Z,12Z,15Z,18Z,21Z)-TPA [cytosol] + ATP [cytosol] + CoA [cytosol] | several | - | ACSL1 | -
HMR_0369_REVNo5: (reversible) (No5) | 0.00023148 prot_Q9ULC5 [extracellular] + pmet_HMR_0369_REV [cytosol] -> (9Z,12Z,15Z,18Z,21Z)-TPA [cytosol] + ATP [cytosol] + CoA [cytosol] | several | - | ACSL5 | -
HMR_0369No2: (No2) | 0.0095785 prot_O95573 [extracellular] + pmet_HMR_0369 [cytosol] -> (9Z,12Z,15Z,18Z,21Z)-tetracosapentaenoyl-CoA [cytosol] + AMP [cytosol] + PPi [cytosol] | several | - | ACSL3 | -
HMR_0369No3: (No3) | 0.0095785 prot_O14975 [extracellular] + pmet_HMR_0369 [cytosol] -> (9Z,12Z,15Z,18Z,21Z)-tetracosapentaenoyl-CoA [cytosol] + AMP [cytosol] + PPi [cytosol] | several | - | SLC27A2 | -
HMR_0369No4: (No4) | 0.0095785 prot_P33121 [extracellular] + pmet_HMR_0369 [cytosol] -> (9Z,12Z,15Z,18Z,21Z)-tetracosapentaenoyl-CoA [cytosol] + AMP [cytosol] + PPi [cytosol] | several | - | ACSL1 | -
HMR_0369No5: (No5) | 0.0095785 prot_Q9ULC5 [extracellular] + pmet_HMR_0369 [cytosol] -> (9Z,12Z,15Z,18Z,21Z)-tetracosapentaenoyl-CoA [cytosol] + AMP [cytosol] + PPi [cytosol] | several | - | ACSL5 | -
arm_HMR_0373: (arm) | (6Z,9Z,12Z,15Z,18Z,21Z)-THA + ATP + CoA -> pmet_HMR_0373 | cytosol | - | ACSL4 or ACSL3 or SLC27A2 or ACSL1 or ACSL5 | -
HMR_0373No1: (No1) | 0.0095785 prot_O60488 [extracellular] + pmet_HMR_0373 [cytosol] -> (6Z,9Z,12Z,15Z,18Z,21Z)-tetracosahexaenoyl-CoA [cytosol] + AMP [cytosol] + PPi [cytosol] | several | - | ACSL4 | -
arm_HMR_0373_REV: (reversible) (arm) | (6Z,9Z,12Z,15Z,18Z,21Z)-tetracosahexaenoyl-CoA + AMP + PPi -> pmet_HMR_0373_REV | cytosol | - | ACSL4 or ACSL3 or SLC27A2 or ACSL1 or ACSL5 | -
HMR_0373_REVNo1: (reversible) (No1) | 0.00023148 prot_O60488 [extracellular] + pmet_HMR_0373_REV [cytosol] -> (6Z,9Z,12Z,15Z,18Z,21Z)-THA [cytosol] + ATP [cytosol] + CoA [cytosol] | several | - | ACSL4 | -
HMR_0373_REVNo2: (reversible) (No2) | 0.00023148 prot_O95573 [extracellular] + pmet_HMR_0373_REV [cytosol] -> (6Z,9Z,12Z,15Z,18Z,21Z)-THA [cytosol] + ATP [cytosol] + CoA [cytosol] | several | - | ACSL3 | -
HMR_0373_REVNo3: (reversible) (No3) | 0.00023148 prot_O14975 [extracellular] + pmet_HMR_0373_REV [cytosol] -> (6Z,9Z,12Z,15Z,18Z,21Z)-THA [cytosol] + ATP [cytosol] + CoA [cytosol] | several | - | SLC27A2 | -
HMR_0373_REVNo4: (reversible) (No4) | 0.00023148 prot_P33121 [extracellular] + pmet_HMR_0373_REV [cytosol] -> (6Z,9Z,12Z,15Z,18Z,21Z)-THA [cytosol] + ATP [cytosol] + CoA [cytosol] | several | - | ACSL1 | -
HMR_0373_REVNo5: (reversible) (No5) | 0.00023148 prot_Q9ULC5 [extracellular] + pmet_HMR_0373_REV [cytosol] -> (6Z,9Z,12Z,15Z,18Z,21Z)-THA [cytosol] + ATP [cytosol] + CoA [cytosol] | several | - | ACSL5 | -
HMR_0373No2: (No2) | 0.0095785 prot_O95573 [extracellular] + pmet_HMR_0373 [cytosol] -> (6Z,9Z,12Z,15Z,18Z,21Z)-tetracosahexaenoyl-CoA [cytosol] + AMP [cytosol] + PPi [cytosol] | several | - | ACSL3 | -
HMR_0373No3: (No3) | 0.0095785 prot_O14975 [extracellular] + pmet_HMR_0373 [cytosol] -> (6Z,9Z,12Z,15Z,18Z,21Z)-tetracosahexaenoyl-CoA [cytosol] + AMP [cytosol] + PPi [cytosol] | several | - | SLC27A2 | -
HMR_0373No4: (No4) | 0.0095785 prot_P33121 [extracellular] + pmet_HMR_0373 [cytosol] -> (6Z,9Z,12Z,15Z,18Z,21Z)-tetracosahexaenoyl-CoA [cytosol] + AMP [cytosol] + PPi [cytosol] | several | - | ACSL1 | -
HMR_0373No5: (No5) | 0.0095785 prot_Q9ULC5 [extracellular] + pmet_HMR_0373 [cytosol] -> (6Z,9Z,12Z,15Z,18Z,21Z)-tetracosahexaenoyl-CoA [cytosol] + AMP [cytosol] + PPi [cytosol] | several | - | ACSL5 | -
arm_HMR_0377: (arm) | (4Z,7Z,10Z,13Z,16Z,19Z)-docosahexaenoyl-CoA + AMP + PPi -> pmet_HMR_0377 | cytosol | - | ACSL4 or ACSL3 or SLC27A2 or ACSL1 or ACSL5 | -
HMR_0377No1: (No1) | 0.00023148 prot_O60488 [extracellular] + pmet_HMR_0377 [cytosol] -> ATP [cytosol] + CoA [cytosol] + DHA [cytosol] | several | - | ACSL4 | -
arm_HMR_0377_REV: (reversible) (arm) | ATP + CoA + DHA -> pmet_HMR_0377_REV | cytosol | - | ACSL4 or ACSL3 or SLC27A2 or ACSL1 or ACSL5 | -
HMR_0377_REVNo1: (reversible) (No1) | 0.0095785 prot_O60488 [extracellular] + pmet_HMR_0377_REV [cytosol] -> (4Z,7Z,10Z,13Z,16Z,19Z)-docosahexaenoyl-CoA [cytosol] + AMP [cytosol] + PPi [cytosol] | several | - | ACSL4 | -
HMR_0377_REVNo2: (reversible) (No2) | 0.0095785 prot_O95573 [extracellular] + pmet_HMR_0377_REV [cytosol] -> (4Z,7Z,10Z,13Z,16Z,19Z)-docosahexaenoyl-CoA [cytosol] + AMP [cytosol] + PPi [cytosol] | several | - | ACSL3 | -
HMR_0377_REVNo3: (reversible) (No3) | 0.0095785 prot_O14975 [extracellular] + pmet_HMR_0377_REV [cytosol] -> (4Z,7Z,10Z,13Z,16Z,19Z)-docosahexaenoyl-CoA [cytosol] + AMP [cytosol] + PPi [cytosol] | several | - | SLC27A2 | -
HMR_0377_REVNo4: (reversible) (No4) | 0.0095785 prot_P33121 [extracellular] + pmet_HMR_0377_REV [cytosol] -> (4Z,7Z,10Z,13Z,16Z,19Z)-docosahexaenoyl-CoA [cytosol] + AMP [cytosol] + PPi [cytosol] | several | - | ACSL1 | -
HMR_0377_REVNo5: (reversible) (No5) | 0.0095785 prot_Q9ULC5 [extracellular] + pmet_HMR_0377_REV [cytosol] -> (4Z,7Z,10Z,13Z,16Z,19Z)-docosahexaenoyl-CoA [cytosol] + AMP [cytosol] + PPi [cytosol] | several | - | ACSL5 | -
HMR_0377No2: (No2) | 0.00023148 prot_O95573 [extracellular] + pmet_HMR_0377 [cytosol] -> ATP [cytosol] + CoA [cytosol] + DHA [cytosol] | several | - | ACSL3 | -
HMR_0377No3: (No3) | 0.00023148 prot_O14975 [extracellular] + pmet_HMR_0377 [cytosol] -> ATP [cytosol] + CoA [cytosol] + DHA [cytosol] | several | - | SLC27A2 | -
HMR_0377No4: (No4) | 0.00023148 prot_P33121 [extracellular] + pmet_HMR_0377 [cytosol] -> ATP [cytosol] + CoA [cytosol] + DHA [cytosol] | several | - | ACSL1 | -
HMR_0377No5: (No5) | 0.00023148 prot_Q9ULC5 [extracellular] + pmet_HMR_0377 [cytosol] -> ATP [cytosol] + CoA [cytosol] + DHA [cytosol] | several | - | ACSL5 | -
arm_HMR_0381: (arm) | (11Z,14Z,17Z)-eicosatrienoic acid + ATP + CoA -> pmet_HMR_0381 | cytosol | - | ACSL4 or ACSL3 or SLC27A2 or ACSL1 or ACSL5 | -
HMR_0381No1: (No1) | 0.0095785 prot_O60488 [extracellular] + pmet_HMR_0381 [cytosol] -> (11Z,14Z,17Z)-eicosatrienoyl-CoA [cytosol] + AMP [cytosol] + PPi [cytosol] | several | - | ACSL4 | -
arm_HMR_0381_REV: (reversible) (arm) | (11Z,14Z,17Z)-eicosatrienoyl-CoA + AMP + PPi -> pmet_HMR_0381_REV | cytosol | - | ACSL4 or ACSL3 or SLC27A2 or ACSL1 or ACSL5 | -
HMR_0381_REVNo1: (reversible) (No1) | 0.00023148 prot_O60488 [extracellular] + pmet_HMR_0381_REV [cytosol] -> (11Z,14Z,17Z)-eicosatrienoic acid [cytosol] + ATP [cytosol] + CoA [cytosol] | several | - | ACSL4 | -
HMR_0381_REVNo2: (reversible) (No2) | 0.00023148 prot_O95573 [extracellular] + pmet_HMR_0381_REV [cytosol] -> (11Z,14Z,17Z)-eicosatrienoic acid [cytosol] + ATP [cytosol] + CoA [cytosol] | several | - | ACSL3 | -
HMR_0381_REVNo3: (reversible) (No3) | 0.00023148 prot_O14975 [extracellular] + pmet_HMR_0381_REV [cytosol] -> (11Z,14Z,17Z)-eicosatrienoic acid [cytosol] + ATP [cytosol] + CoA [cytosol] | several | - | SLC27A2 | -
HMR_0381_REVNo4: (reversible) (No4) | 0.00023148 prot_P33121 [extracellular] + pmet_HMR_0381_REV [cytosol] -> (11Z,14Z,17Z)-eicosatrienoic acid [cytosol] + ATP [cytosol] + CoA [cytosol] | several | - | ACSL1 | -
HMR_0381_REVNo5: (reversible) (No5) | 0.00023148 prot_Q9ULC5 [extracellular] + pmet_HMR_0381_REV [cytosol] -> (11Z,14Z,17Z)-eicosatrienoic acid [cytosol] + ATP [cytosol] + CoA [cytosol] | several | - | ACSL5 | -
HMR_0381No2: (No2) | 0.0095785 prot_O95573 [extracellular] + pmet_HMR_0381 [cytosol] -> (11Z,14Z,17Z)-eicosatrienoyl-CoA [cytosol] + AMP [cytosol] + PPi [cytosol] | several | - | ACSL3 | -
HMR_0381No3: (No3) | 0.0095785 prot_O14975 [extracellular] + pmet_HMR_0381 [cytosol] -> (11Z,14Z,17Z)-eicosatrienoyl-CoA [cytosol] + AMP [cytosol] + PPi [cytosol] | several | - | SLC27A2 | -